One subsystem of S. cerevisiae genome-scale model (Sophlechim/Modelagem-in-silico-de-plataformas-microbianas-em-escala-gen-mica), a genome-scale metabolic model of Saccharomyces cerevisiae S288C: 21 reactions and 16 genes.

reaction | equation | compartment | EC | gene rule | PMID
Phosphoacetylglucosamine mutase | N-acetyl-D-glucosamine 1-phosphate_C8H16NO9P <-> N-acetyl-D-glucosamine 6-phosphate_C8H16NO9P | cytosol | 5.4.2.3 | PCM1 | -
Glucosamine 6-phosphate N-acetyltransferase | acetyl-CoA_C23H38N7O17P3S + D-glucosamine 6-phosphate_C6H14NO8P <-> coenzyme A_C21H36N7O16P3S + N-acetyl-D-glucosamine 6-phosphate_C8H16NO9P | cytosol | 2.3.1.4 | GNA1 | -
UDP-N-acetylglucosamine pyrophosphorylase | N-acetyl-D-glucosamine 1-phosphate_C8H16NO9P + UTP_C9H15N2O15P3 <-> diphosphate_H4O7P2 + UDP-N-acetyl-D-galactosamine_C17H27N3O17P2 | cytosol | 2.7.7.23 | QRI1 | -
Chitin synthase 3 | UDP-N-acetyl-D-galactosamine_C17H27N3O17P2 -> chitin + UDP_C9H14N2O12P2 | cytosol | 2.4.1.16 | CHS3 | -
Chitin synthase 2 | UDP-N-acetyl-D-galactosamine_C17H27N3O17P2 -> chitin + UDP_C9H14N2O12P2 | cytosol | 2.4.1.16 | CHS2 | -
Chitin synthase 1 | UDP-N-acetyl-D-galactosamine_C17H27N3O17P2 -> chitin + UDP_C9H14N2O12P2 | cytosol | 2.4.1.16 | CHS1 | -
Delta-1-pyrroline-5-carboxylate dehydrogenase, mitochondrial | L-glutamate 5-semialdehyde_C5H9NO3 + NADP(+)_C21H28N7O17P3 -> glutamate_C5H9NO4 + NADPH_C21H30N7O17P3 | mitochondrion | 1.5.1.12 | PUT2 | -
Hypothetical enzyme | (S)-1-pyrroline-5-carboxylate_C5H7NO2 + NAD(+)_C21H27N7O14P2 -> glutamate_C5H9NO4 + NADH_C21H29N7O14P2 | mitochondrion | - | - | -
Glutamate decarboxylase | L-glutamate_C5H9NO4 -> gamma-aminobutyrate_C4H9NO2 + CO2_CO2 | cytosol | 4.1.1.15 | GAD1 | -
4-aminobutyrate aminotransferase | 2-oxoglutarate_C5H6O5 + gamma-aminobutyrate_C4H9NO2 -> L-glutamate_C5H9NO4 + succinate semialdehyde_C4H6O3 | cytosol | 2.6.1.19 | UGA1 | -
NAD-specific glutamate dehydrogenase | L-glutamate_C5H9NO4 + NAD(+)_C21H27N7O14P2 -> 2-oxoglutarate_C5H6O5 + NADH_C21H29N7O14P2 + NH3_H3N | cytosol | 1.4.1.2 | GDH2 | -
Glutamate synthase [NADH] | 2-oxoglutarate_C5H6O5 + L-glutamine_C5H10N2O3 + NADH_C21H29N7O14P2 -> 2 L-glutamate_C5H9NO4 + NAD(+)_C21H27N7O14P2 | cytosol | 1.4.1.14 | GLT1 | -
Glutamine synthetase | ATP_C10H16N5O13P3 + L-glutamate_C5H9NO4 + NH3_H3N -> ADP_C10H15N5O10P2 + L-glutamine_C5H10N2O3 + phosphate_H3O4P | cytosol | 6.3.1.2 | GLN1 | -
Glucosamine--fructose-6-phosphate aminotransferase [isomerizing] | beta-D-fructofuranose 6-phosphate_C6H13O9P + L-glutamine_C5H10N2O3 -> D-glucosamine 6-phosphate_C6H14NO8P + L-glutamate_C5H9NO4 | cytosol | 2.6.1.16 | GFA1 | -
Phosphoacetylglucosamine mutase | D-glucosamine 6-phosphate_C6H14NO8P <-> D-glucosamine 1-phosphate_C6H14NO8P | cytosol | 5.4.2.3 | PCM1 | -
Glucosamine-6-phosphate deaminase | D-glucosamine 6-phosphate_C6H14NO8P -> beta-D-fructofuranose 6-phosphate_C6H13O9P + NH3_H3N | cytosol | 5.3.1.10 | - | -
NADP-specific glutamate dehydrogenase 2 | 2-oxoglutarate_C5H6O5 + NADPH_C21H30N7O17P3 + NH3_H3N -> L-glutamate_C5H9NO4 + NADP(+)_C21H28N7O17P3 | cytosol | 1.4.1.4 | GDH3 | -
Succinate-semialdehyde dehydrogenase [NADP+] | NADP(+)_C21H28N7O17P3 + succinate semialdehyde_C4H6O3 -> NADPH_C21H30N7O17P3 + succinate_C4H6O4 | cytosol | 1.2.1.16 | UGA2 | -
NADP-specific glutamate dehydrogenase 1 | 2-oxoglutarate_C5H6O5 + NADPH_C21H30N7O17P3 + NH3_H3N -> L-glutamate_C5H9NO4 + NADP(+)_C21H28N7O17P3 | cytosol | 1.4.1.4 | GDH1 | -
Glutaminase A | L-glutamine_C5H10N2O3 -> L-glutamate_C5H9NO4 + NH3_H3N | cytosol | 3.5.1.2 | - | -
Glutaminase B | L-glutamine_C5H10N2O3 -> L-glutamate_C5H9NO4 + NH3_H3N | cytosol | 3.5.1.2 | - | -

Genes: GAD1, UGA1, UGA2, GFA1, GNA1, PCM1, QRI1, CHS3, CHS2, CHS1, PUT2, GLT1, GDH2, GDH3, GDH1, GLN1

Subsystem: Glutamate metabolism (aminosugars metabolism)